One subsystem of modelKMX_BGL (edkerk/pcSecYeastSpecies), a genome-scale metabolic model of an organism or community that the file does not name: 21465 reactions and 269 genes (part 38 of 97).
The model file names no subsystems; reactions are grouped by the subsystem or pathway that their identifiers have in BiGG, VMH, KEGG or MetaCyc, so a group may be only a fragment of its pathway.

6066. r_0996_complex_formation
   KLMA_70377_folding [endoplasmic reticulum] => r 0996 complex [cytoplasm]

6067. r_1002_complex_formation
   KLMA 20043 folding [mitochondrion] => r 1002 complex [cytoplasm]

6068. r_1003_complex_formation
   KLMA 20043 folding [mitochondrion] => r 1003 complex [cytoplasm]

6069. r_1008_2_complex_formation
   KLMA 70359 folding [mitochondrion] => r 1008 2 complex [cytoplasm]

6070. r_1009_2_complex_formation
   KLMA 70359 folding [mitochondrion] => r 1009 2 complex [cytoplasm]

6071. r_1011_2_fwd_complex_formation
   KLMA 70359 folding [mitochondrion] => r 1011 2 fwd complex [cytoplasm]

6072. r_1011_2_rvs_complex_formation
   KLMA 70359 folding [mitochondrion] => r 1011 2 rvs complex [cytoplasm]

6073. r_1012_2_fwd_complex_formation
   KLMA 70359 folding [mitochondrion] => r 1012 2 fwd complex [cytoplasm]

6074. r_1012_2_rvs_complex_formation
   KLMA 70359 folding [mitochondrion] => r 1012 2 rvs complex [cytoplasm]

6075. r_1013_2_fwd_complex_formation
   KLMA 70359 folding [mitochondrion] => r 1013 2 fwd complex [cytoplasm]

6076. r_1013_2_rvs_complex_formation
   KLMA 70359 folding [mitochondrion] => r 1013 2 rvs complex [cytoplasm]

6077. r_1014_2_fwd_complex_formation
   KLMA 70359 folding [mitochondrion] => r 1014 2 fwd complex [cytoplasm]

6078. r_1014_2_rvs_complex_formation
   KLMA 70359 folding [mitochondrion] => r 1014 2 rvs complex [cytoplasm]

6079. r_1017_complex_formation
   KLMA 50231 folding [mitochondrion] => r 1017 complex [cytoplasm]

6080. r_1021_4_fwd_complex_formation
   KLMA 20158 folding [mitochondrion] => r 1021 4 fwd complex [cytoplasm]

6081. r_1021_4_rvs_complex_formation
   KLMA 20158 folding [mitochondrion] => r 1021 4 rvs complex [cytoplasm]

6082. r_1021_5_fwd_complex_formation
   KLMA 20005 folding [mitochondrion] => r 1021 5 fwd complex [cytoplasm]

6083. r_1021_5_rvs_complex_formation
   KLMA 20005 folding [mitochondrion] => r 1021 5 rvs complex [cytoplasm]

6084. r_1021_7_fwd_complex_formation
   KLMA 40624 folding [mitochondrion] => r 1021 7 fwd complex [cytoplasm]

6085. r_1021_7_rvs_complex_formation
   KLMA 40624 folding [mitochondrion] => r 1021 7 rvs complex [cytoplasm]

6086. r_1028_complex_formation
   KLMA_40178_folding [mitochondrial membrane] => r 1028 complex [cytoplasm]

6087. r_1037_2_complex_formation
   KLMA 20351 folding [mitochondrion] => r 1037 2 complex [cytoplasm]

6088. r_1038_1_fwd_complex_formation
   KLMA 10429 folding [mitochondrion] => r 1038 1 fwd complex [cytoplasm]

6089. r_1038_1_rvs_complex_formation
   KLMA 10429 folding [mitochondrion] => r 1038 1 rvs complex [cytoplasm]

6090. r_1038_2_fwd_complex_formation
   KLMA 10695 folding [mitochondrion] => r 1038 2 fwd complex [cytoplasm]

6091. r_1038_2_rvs_complex_formation
   KLMA 10695 folding [mitochondrion] => r 1038 2 rvs complex [cytoplasm]

6092. r_1038_3_fwd_complex_formation
   KLMA 10279 folding [mitochondrion] => r 1038 3 fwd complex [cytoplasm]

6093. r_1038_3_rvs_complex_formation
   KLMA 10279 folding [mitochondrion] => r 1038 3 rvs complex [cytoplasm]

6094. r_1039_1_fwd_complex_formation
   KLMA 10429 folding [mitochondrion] => r 1039 1 fwd complex [cytoplasm]

6095. r_1039_1_rvs_complex_formation
   KLMA 10429 folding [mitochondrion] => r 1039 1 rvs complex [cytoplasm]

6096. r_1039_2_fwd_complex_formation
   KLMA 10695 folding [mitochondrion] => r 1039 2 fwd complex [cytoplasm]

6097. r_1039_2_rvs_complex_formation
   KLMA 10695 folding [mitochondrion] => r 1039 2 rvs complex [cytoplasm]

6098. r_1039_3_fwd_complex_formation
   KLMA 10279 folding [mitochondrion] => r 1039 3 fwd complex [cytoplasm]

6099. r_1039_3_rvs_complex_formation
   KLMA 10279 folding [mitochondrion] => r 1039 3 rvs complex [cytoplasm]

6100. r_1040_2_fwd_complex_formation
   KLMA 40083 folding [peroxisome] => r 1040 2 fwd complex [cytoplasm]

6101. r_1040_2_rvs_complex_formation
   KLMA 40083 folding [peroxisome] => r 1040 2 rvs complex [cytoplasm]

6102. r_1041_complex_formation
   KLMA_10125_folding [mitochondrial membrane] => r 1041 complex [cytoplasm]

6103. r_1042_complex_formation
   KLMA_20608_folding [mitochondrial membrane] => r 1042 complex [cytoplasm]

6104. r_1043_complex_formation
   KLMA_20244_folding [mitochondrial membrane] => r 1043 complex [cytoplasm]

6105. r_1044_complex_formation
   KLMA_20244_folding [mitochondrial membrane] => r 1044 complex [cytoplasm]

6106. r_1045_complex_formation
   KLMA_20244_folding [mitochondrial membrane] => r 1045 complex [cytoplasm]

6107. r_1046_fwd_complex_formation
   KLMA_10163_folding [mitochondrial membrane] => r 1046 fwd complex [cytoplasm]

6108. r_1046_rvs_complex_formation
   KLMA_10163_folding [mitochondrial membrane] => r 1046 rvs complex [cytoplasm]

6109. r_1047_complex_formation
   KLMA_10163_folding [mitochondrial membrane] => r 1047 complex [cytoplasm]

6110. r_1048_complex_formation
   KLMA_10125_folding [mitochondrial membrane] => r 1048 complex [cytoplasm]

6111. r_1049_complex_formation
   KLMA_10581_folding [mitochondrial membrane] => r 1049 complex [cytoplasm]

6112. r_1050_complex_formation
   KLMA_20608_folding [mitochondrial membrane] => r 1050 complex [cytoplasm]

6113. r_1051_complex_formation
   KLMA_10163_folding [mitochondrial membrane] => r 1051 complex [cytoplasm]

6114. r_1052_complex_formation
   KLMA 60114 folding [nucleus] => r 1052 complex [cytoplasm]

6115. r_1053_complex_formation
   KLMA 60114 folding [nucleus] => r 1053 complex [cytoplasm]

6116. r_1062_fwd_complex_formation
   KLMA_60506_folding [endoplasmic reticulum] => r 1062 fwd complex [cytoplasm]

6117. r_1062_rvs_complex_formation
   KLMA_60506_folding [endoplasmic reticulum] => r 1062 rvs complex [cytoplasm]

6118. r_1065_fwd_complex_formation
   KLMA 70426 folding [peroxisome] => r 1065 fwd complex [cytoplasm]

6119. r_1065_rvs_complex_formation
   KLMA 70426 folding [peroxisome] => r 1065 rvs complex [cytoplasm]

6120. r_1066_fwd_complex_formation
   KLMA 70426 folding [peroxisome] => r 1066 fwd complex [cytoplasm]

6121. r_1066_rvs_complex_formation
   KLMA 70426 folding [peroxisome] => r 1066 rvs complex [cytoplasm]

6122. r_1067_fwd_complex_formation
   KLMA 70426 folding [peroxisome] => r 1067 fwd complex [cytoplasm]

6123. r_1067_rvs_complex_formation
   KLMA 70426 folding [peroxisome] => r 1067 rvs complex [cytoplasm]

6124. r_1068_1_fwd_complex_formation
   KLMA 70426 folding [peroxisome] => r 1068 1 fwd complex [cytoplasm]

6125. r_1068_1_rvs_complex_formation
   KLMA 70426 folding [peroxisome] => r 1068 1 rvs complex [cytoplasm]

6126. r_1073_2_complex_formation
   KLMA_70377_folding [endoplasmic reticulum] => r 1073 2 complex [cytoplasm]

6127. r_1074_2_complex_formation
   KLMA_70377_folding [endoplasmic reticulum] => r 1074 2 complex [cytoplasm]

6128. r_1076_fwd_complex_formation
   KLMA_10298_folding [endoplasmic reticulum] => r 1076 fwd complex [cytoplasm]

6129. r_1076_rvs_complex_formation
   KLMA_10298_folding [endoplasmic reticulum] => r 1076 rvs complex [cytoplasm]

6130. r_1081_1_fwd_complex_formation
   KLMA 70426 folding [peroxisome] => r 1081 1 fwd complex [cytoplasm]

6131. r_1081_1_rvs_complex_formation
   KLMA 70426 folding [peroxisome] => r 1081 1 rvs complex [cytoplasm]

6132. r_1083_1_fwd_complex_formation
   KLMA 20673 folding [nucleus] => r 1083 1 fwd complex [cytoplasm]

6133. r_1083_1_rvs_complex_formation
   KLMA 20673 folding [nucleus] => r 1083 1 rvs complex [cytoplasm]

6134. r_1083_2_fwd_complex_formation
   KLMA 50012 folding [mitochondrion] => r 1083 2 fwd complex [cytoplasm]

6135. r_1083_2_rvs_complex_formation
   KLMA 50012 folding [mitochondrion] => r 1083 2 rvs complex [cytoplasm]

6136. r_1083_3_fwd_complex_formation
   KLMA 40404 folding [mitochondrion] => r 1083 3 fwd complex [cytoplasm]

6137. r_1083_3_rvs_complex_formation
   KLMA 40404 folding [mitochondrion] => r 1083 3 rvs complex [cytoplasm]

6138. r_1084_4_fwd_complex_formation
   KLMA 20158 folding [mitochondrion] => r 1084 4 fwd complex [cytoplasm]

6139. r_1084_4_rvs_complex_formation
   KLMA 20158 folding [mitochondrion] => r 1084 4 rvs complex [cytoplasm]

6140. r_1085_1_fwd_complex_formation
   KLMA 70426 folding [peroxisome] => r 1085 1 fwd complex [cytoplasm]

6141. r_1085_1_rvs_complex_formation
   KLMA 70426 folding [peroxisome] => r 1085 1 rvs complex [cytoplasm]

6142. r_1086_fwd_complex_formation
   KLMA 70426 folding [peroxisome] => r 1086 fwd complex [cytoplasm]

6143. r_1086_rvs_complex_formation
   KLMA 70426 folding [peroxisome] => r 1086 rvs complex [cytoplasm]

6144. r_1087_fwd_complex_formation
   KLMA_30421_folding [endoplasmic reticulum] => r 1087 fwd complex [cytoplasm]

6145. r_1087_rvs_complex_formation
   KLMA_30421_folding [endoplasmic reticulum] => r 1087 rvs complex [cytoplasm]

6146. r_1088_fwd_complex_formation
   KLMA_30421_folding [endoplasmic reticulum] => r 1088 fwd complex [cytoplasm]

6147. r_1088_rvs_complex_formation
   KLMA_30421_folding [endoplasmic reticulum] => r 1088 rvs complex [cytoplasm]

6148. r_1091_1_fwd_complex_formation
   KLMA 20673 folding [nucleus] => r 1091 1 fwd complex [cytoplasm]

6149. r_1091_1_rvs_complex_formation
   KLMA 20673 folding [nucleus] => r 1091 1 rvs complex [cytoplasm]

6150. r_1091_2_fwd_complex_formation
   KLMA 50012 folding [mitochondrion] => r 1091 2 fwd complex [cytoplasm]

6151. r_1091_2_rvs_complex_formation
   KLMA 50012 folding [mitochondrion] => r 1091 2 rvs complex [cytoplasm]

6152. r_1091_3_fwd_complex_formation
   KLMA 40404 folding [mitochondrion] => r 1091 3 fwd complex [cytoplasm]

6153. r_1091_3_rvs_complex_formation
   KLMA 40404 folding [mitochondrion] => r 1091 3 rvs complex [cytoplasm]

6154. r_1092_1_fwd_complex_formation
   KLMA 20673 folding [nucleus] => r 1092 1 fwd complex [cytoplasm]

6155. r_1092_1_rvs_complex_formation
   KLMA 20673 folding [nucleus] => r 1092 1 rvs complex [cytoplasm]

6156. r_1092_2_fwd_complex_formation
   KLMA 50012 folding [mitochondrion] => r 1092 2 fwd complex [cytoplasm]

6157. r_1092_2_rvs_complex_formation
   KLMA 50012 folding [mitochondrion] => r 1092 2 rvs complex [cytoplasm]

6158. r_1092_3_fwd_complex_formation
   KLMA 40404 folding [mitochondrion] => r 1092 3 fwd complex [cytoplasm]

6159. r_1092_3_rvs_complex_formation
   KLMA 40404 folding [mitochondrion] => r 1092 3 rvs complex [cytoplasm]

6160. r_1093_1_fwd_complex_formation
   KLMA 20673 folding [nucleus] => r 1093 1 fwd complex [cytoplasm]

6161. r_1093_1_rvs_complex_formation
   KLMA 20673 folding [nucleus] => r 1093 1 rvs complex [cytoplasm]

6162. r_1093_2_fwd_complex_formation
   KLMA 50012 folding [mitochondrion] => r 1093 2 fwd complex [cytoplasm]

6163. r_1093_2_rvs_complex_formation
   KLMA 50012 folding [mitochondrion] => r 1093 2 rvs complex [cytoplasm]

6164. r_1093_3_fwd_complex_formation
   KLMA 40404 folding [mitochondrion] => r 1093 3 fwd complex [cytoplasm]

6165. r_1093_3_rvs_complex_formation
   KLMA 40404 folding [mitochondrion] => r 1093 3 rvs complex [cytoplasm]

6166. r_1094_1_fwd_complex_formation
   KLMA 20673 folding [nucleus] => r 1094 1 fwd complex [cytoplasm]

6167. r_1094_1_rvs_complex_formation
   KLMA 20673 folding [nucleus] => r 1094 1 rvs complex [cytoplasm]

6168. r_1094_2_fwd_complex_formation
   KLMA 50012 folding [mitochondrion] => r 1094 2 fwd complex [cytoplasm]

6169. r_1094_2_rvs_complex_formation
   KLMA 50012 folding [mitochondrion] => r 1094 2 rvs complex [cytoplasm]

6170. r_1094_3_fwd_complex_formation
   KLMA 40404 folding [mitochondrion] => r 1094 3 fwd complex [cytoplasm]

6171. r_1094_3_rvs_complex_formation
   KLMA 40404 folding [mitochondrion] => r 1094 3 rvs complex [cytoplasm]

6172. r_1101_1_complex_formation
   KLMA 10797 folding [mitochondrion] => r 1101 1 complex [cytoplasm]

6173. r_1102_complex_formation
   KLMA 50104 folding [mitochondrion] => r 1102 complex [cytoplasm]

6174. r_1103_2_complex_formation
   KLMA 10564 folding [mitochondrion] => r 1103 2 complex [cytoplasm]

6175. r_1106_2_complex_formation
   KLMA 60527 folding [mitochondrion] => r 1106 2 complex [cytoplasm]

6176. r_1107_2_complex_formation
   KLMA 30196 folding [mitochondrion] => r 1107 2 complex [cytoplasm]

6177. r_1108_3_complex_formation
   KLMA 70339 folding [mitochondrion] => r 1108 3 complex [cytoplasm]

6178. r_1109_1_complex_formation
   KLMA 80336 folding [mitochondrion] => r 1109 1 complex [cytoplasm]

6179. r_1110_1_complex_formation
   KLMA 20559 folding [mitochondrion] => r 1110 1 complex [cytoplasm]

6180. r_1111_1_complex_formation
   KLMA 10626 folding [mitochondrion] => r 1111 1 complex [cytoplasm]

6181. r_1112_1_complex_formation
   KLMA 10493 folding [mitochondrion] => r 1112 1 complex [cytoplasm]

6182. r_1112_2_complex_formation
   KLMA 80375 folding [mitochondrion] => r 1112 2 complex [cytoplasm]

6183. r_1113_2_complex_formation
   KLMA 10807 folding [mitochondrion] => r 1113 2 complex [cytoplasm]

6184. r_1117_fwd_complex_formation
   KLMA 70426 folding [peroxisome] => r 1117 fwd complex [cytoplasm]

6185. r_1117_rvs_complex_formation
   KLMA 70426 folding [peroxisome] => r 1117 rvs complex [cytoplasm]

6186. r_1120_1_fwd_complex_formation
   KLMA_30028_folding [endoplasmic reticulum] => r 1120 1 fwd complex [cytoplasm]

6187. r_1120_1_rvs_complex_formation
   KLMA_30028_folding [endoplasmic reticulum] => r 1120 1 rvs complex [cytoplasm]

6188. r_1121_1_complex_formation
   KLMA_30505_folding [endoplasmic reticulum] => r 1121 1 complex [cytoplasm]

6189. r_1121_4_complex_formation
   KLMA_60426_folding [endoplasmic reticulum] => r 1121 4 complex [cytoplasm]

6190. r_1121_5_complex_formation
   KLMA 10741 folding [nucleus] => r 1121 5 complex [cytoplasm]

6191. r_1121_7_complex_formation
   KLMA_10508_folding [endoplasmic reticulum] => r 1121 7 complex [cytoplasm]

6192. r_1123_complex_formation
   KLMA 40344 folding [nucleus] => r 1123 complex [cytoplasm]

6193. r_1132_fwd_complex_formation
   KLMA 10804 folding [mitochondrion] => r 1132 fwd complex [cytoplasm]

6194. r_1132_rvs_complex_formation
   KLMA 10804 folding [mitochondrion] => r 1132 rvs complex [cytoplasm]

6195. r_1133_complex_formation
   KLMA 40344 folding [nucleus] => r 1133 complex [cytoplasm]

6196. r_1134_complex_formation
   KLMA 40344 folding [nucleus] => r 1134 complex [cytoplasm]

6197. r_1136_4_fwd_complex_formation
   KLMA 20158 folding [mitochondrion] => r 1136 4 fwd complex [cytoplasm]

6198. r_1136_4_rvs_complex_formation
   KLMA 20158 folding [mitochondrion] => r 1136 4 rvs complex [cytoplasm]

6199. r_1136_5_fwd_complex_formation
   KLMA 20005 folding [mitochondrion] => r 1136 5 fwd complex [cytoplasm]

6200. r_1136_5_rvs_complex_formation
   KLMA 20005 folding [mitochondrion] => r 1136 5 rvs complex [cytoplasm]

6201. r_1136_7_fwd_complex_formation
   KLMA 40624 folding [mitochondrion] => r 1136 7 fwd complex [cytoplasm]

6202. r_1136_7_rvs_complex_formation
   KLMA 40624 folding [mitochondrion] => r 1136 7 rvs complex [cytoplasm]

6203. r_1138_1_complex_formation
   KLMA 30654 folding [mitochondrion] => r 1138 1 complex [cytoplasm]

6204. r_1139_1_complex_formation
   KLMA 30654 folding [mitochondrion] => r 1139 1 complex [cytoplasm]

6205. r_1145_4_complex_formation
   KLMA 20158 folding [mitochondrion] => r 1145 4 complex [cytoplasm]

6206. r_1145_5_complex_formation
   KLMA 20005 folding [mitochondrion] => r 1145 5 complex [cytoplasm]

6207. r_1145_7_complex_formation
   KLMA 40624 folding [mitochondrion] => r 1145 7 complex [cytoplasm]

6208. r_1146_4_complex_formation
   KLMA 20158 folding [mitochondrion] => r 1146 4 complex [cytoplasm]

6209. r_1146_5_complex_formation
   KLMA 20005 folding [mitochondrion] => r 1146 5 complex [cytoplasm]

6210. r_1146_7_complex_formation
   KLMA 40624 folding [mitochondrion] => r 1146 7 complex [cytoplasm]

6211. r_1148_4_complex_formation
   KLMA 20158 folding [mitochondrion] => r 1148 4 complex [cytoplasm]

6212. r_1148_5_complex_formation
   KLMA 20005 folding [mitochondrion] => r 1148 5 complex [cytoplasm]

6213. r_1148_7_complex_formation
   KLMA 40624 folding [mitochondrion] => r 1148 7 complex [cytoplasm]

6214. r_1149_4_complex_formation
   KLMA 20158 folding [mitochondrion] => r 1149 4 complex [cytoplasm]

6215. r_1149_5_complex_formation
   KLMA 20005 folding [mitochondrion] => r 1149 5 complex [cytoplasm]

6216. r_1149_7_complex_formation
   KLMA 40624 folding [mitochondrion] => r 1149 7 complex [cytoplasm]

6217. r_1152_complex_formation
   KLMA 50381 folding[Golgi] [Golgi] => r 1152 complex [cytoplasm]

6218. r_1155_complex_formation
   KLMA 60357 folding [mitochondrion] => r 1155 complex [cytoplasm]

6219. r_1162_fwd_complex_formation
   KLMA 70426 folding [peroxisome] => r 1162 fwd complex [cytoplasm]

6220. r_1162_rvs_complex_formation
   KLMA 70426 folding [peroxisome] => r 1162 rvs complex [cytoplasm]

6221. r_1166_1_fwd_complex_formation
   KLMA 10437 folding [peroxisome] => r 1166 1 fwd complex [cytoplasm]

6222. r_1166_1_rvs_complex_formation
   KLMA 10437 folding [peroxisome] => r 1166 1 rvs complex [cytoplasm]

6223. r_1166_2_fwd_complex_formation
   KLMA 20774 folding [peroxisome] => r 1166 2 fwd complex [cytoplasm]

6224. r_1166_2_rvs_complex_formation
   KLMA 20774 folding [peroxisome] => r 1166 2 rvs complex [cytoplasm]

6225. r_1166_3_fwd_complex_formation
   KLMA 30640 folding [peroxisome] => r 1166 3 fwd complex [cytoplasm]

6226. r_1166_3_rvs_complex_formation
   KLMA 30640 folding [peroxisome] => r 1166 3 rvs complex [cytoplasm]

6227. r_1172_2_complex_formation
   KLMA 20062 folding [mitochondrion] => r 1172 2 complex [cytoplasm]

6228. r_1177_fwd_complex_formation
   KLMA 50260 folding [mitochondrion] => r 1177 fwd complex [cytoplasm]

6229. r_1177_rvs_complex_formation
   KLMA 50260 folding [mitochondrion] => r 1177 rvs complex [cytoplasm]

6230. r_1180_3_complex_formation
   KLMA_70377_folding [endoplasmic reticulum] => r 1180 3 complex [cytoplasm]

6231. r_1181_complex_formation
   KLMA_30221_folding [endoplasmic reticulum] => r 1181 complex [cytoplasm]

6232. r_1182_fwd_complex_formation
   KLMA 30527 folding [mitochondrion] => r 1182 fwd complex [cytoplasm]

6233. r_1182_rvs_complex_formation
   KLMA 30527 folding [mitochondrion] => r 1182 rvs complex [cytoplasm]

6234. r_1191_1_complex_formation
   KLMA 10429 folding [mitochondrion] => r 1191 1 complex [cytoplasm]

6235. r_1191_2_complex_formation
   KLMA 10695 folding [mitochondrion] => r 1191 2 complex [cytoplasm]

6236. r_1191_3_complex_formation
   KLMA 10279 folding [mitochondrion] => r 1191 3 complex [cytoplasm]

6237. r_1192_1_complex_formation
   KLMA 10695 folding [mitochondrion] => r 1192 1 complex [cytoplasm]

6238. r_1192_2_complex_formation
   KLMA 10279 folding [mitochondrion] => r 1192 2 complex [cytoplasm]

6239. r_1193_1_complex_formation
   KLMA 10695 folding [mitochondrion] => r 1193 1 complex [cytoplasm]

6240. r_1193_2_complex_formation
   KLMA 10279 folding [mitochondrion] => r 1193 2 complex [cytoplasm]

6241. r_1194_1_complex_formation
   KLMA 10429 folding [mitochondrion] => r 1194 1 complex [cytoplasm]

6242. r_1194_2_complex_formation
   KLMA 10695 folding [mitochondrion] => r 1194 2 complex [cytoplasm]

6243. r_1194_3_complex_formation
   KLMA 10279 folding [mitochondrion] => r 1194 3 complex [cytoplasm]

6244. r_1198_complex_formation
   KLMA 60086 folding [peroxisome] => r 1198 complex [cytoplasm]

6245. r_1199_complex_formation
   KLMA 60086 folding [peroxisome] => r 1199 complex [cytoplasm]

6246. r_1203_complex_formation
   KLMA 20278 folding [mitochondrion] + KLMA 20172 folding [mitochondrion] => r 1203 complex [cytoplasm]

6247. r_1204_complex_formation
   KLMA 20278 folding [mitochondrion] + KLMA 20172 folding [mitochondrion] => r 1204 complex [cytoplasm]

6248. r_1205_2_complex_formation
   KLMA 40624 folding [mitochondrion] => r 1205 2 complex [cytoplasm]

6249. r_1206_2_complex_formation
   KLMA 40624 folding [mitochondrion] => r 1206 2 complex [cytoplasm]

6250. r_1209_complex_formation
   KLMA 30722 folding [mitochondrion] => r 1209 complex [cytoplasm]

6251. r_1210_complex_formation
   KLMA 30722 folding [mitochondrion] => r 1210 complex [cytoplasm]

6252. r_1213_fwd_complex_formation
   KLMA_20722_folding [endoplasmic reticulum] => r 1213 fwd complex [cytoplasm]

6253. r_1213_rvs_complex_formation
   KLMA_20722_folding [endoplasmic reticulum] => r 1213 rvs complex [cytoplasm]

6254. r_1214_complex_formation
   KLMA_30274_folding [endoplasmic reticulum] => r 1214 complex [cytoplasm]

6255. r_1222_4_complex_formation
   KLMA_10710_folding [endoplasmic reticulum] => r 1222 4 complex [cytoplasm]

6256. r_1223_11_complex_formation
   KLMA_10811_folding [endoplasmic reticulum] => r 1223 11 complex [cytoplasm]

6257. r_1223_13_complex_formation
   KLMA_50087_folding [endoplasmic reticulum] => r 1223 13 complex [cytoplasm]

6258. r_1223_2_complex_formation
   KLMA_30456_folding [endoplasmic reticulum] => r 1223 2 complex [cytoplasm]

6259. r_1225_11_complex_formation
   KLMA_10811_folding [endoplasmic reticulum] => r 1225 11 complex [cytoplasm]

6260. r_1225_13_complex_formation
   KLMA_50087_folding [endoplasmic reticulum] => r 1225 13 complex [cytoplasm]

6261. r_1225_2_complex_formation
   KLMA_30456_folding [endoplasmic reticulum] => r 1225 2 complex [cytoplasm]

6262. r_1227_10_complex_formation
   KLMA_10811_folding [endoplasmic reticulum] => r 1227 10 complex [cytoplasm]

6263. r_1227_12_complex_formation
   KLMA_50087_folding [endoplasmic reticulum] => r 1227 12 complex [cytoplasm]

6264. r_1227_2_complex_formation
   KLMA_30456_folding [endoplasmic reticulum] => r 1227 2 complex [cytoplasm]

6265. r_1228_1_complex_formation
   KLMA_10257_folding [endoplasmic reticulum] => r 1228 1 complex [cytoplasm]

6266. r_1228_2_complex_formation
   KLMA_70251_folding [endoplasmic reticulum] => r 1228 2 complex [cytoplasm]

6267. r_1228_3_complex_formation
   KLMA_40573_folding [endoplasmic reticulum] => r 1228 3 complex [cytoplasm]

6268. r_1229_10_complex_formation
   KLMA_10811_folding [endoplasmic reticulum] => r 1229 10 complex [cytoplasm]

6269. r_1229_12_complex_formation
   KLMA_50087_folding [endoplasmic reticulum] => r 1229 12 complex [cytoplasm]

6270. r_1229_2_complex_formation
   KLMA_30456_folding [endoplasmic reticulum] => r 1229 2 complex [cytoplasm]

6271. r_1230_1_complex_formation
   KLMA_10257_folding [endoplasmic reticulum] => r 1230 1 complex [cytoplasm]

6272. r_1230_2_complex_formation
   KLMA_70251_folding [endoplasmic reticulum] => r 1230 2 complex [cytoplasm]

6273. r_1230_3_complex_formation
   KLMA_40573_folding [endoplasmic reticulum] => r 1230 3 complex [cytoplasm]

6274. r_1231_10_complex_formation
   KLMA_10811_folding [endoplasmic reticulum] => r 1231 10 complex [cytoplasm]

6275. r_1231_12_complex_formation
   KLMA_50087_folding [endoplasmic reticulum] => r 1231 12 complex [cytoplasm]

6276. r_1231_2_complex_formation
   KLMA_30456_folding [endoplasmic reticulum] => r 1231 2 complex [cytoplasm]

6277. r_1232_4_complex_formation
   KLMA_10710_folding [endoplasmic reticulum] => r 1232 4 complex [cytoplasm]

6278. r_1234_4_complex_formation
   KLMA_10710_folding [endoplasmic reticulum] => r 1234 4 complex [cytoplasm]

6279. r_1236_4_complex_formation
   KLMA_10710_folding [endoplasmic reticulum] => r 1236 4 complex [cytoplasm]

6280. r_1240_4_complex_formation
   KLMA_10710_folding [endoplasmic reticulum] => r 1240 4 complex [cytoplasm]

6281. r_1248_9_complex_formation
   KLMA_10710_folding [endoplasmic reticulum] => r 1248 9 complex [cytoplasm]

6282. r_1260_9_complex_formation
   KLMA_10710_folding [endoplasmic reticulum] => r 1260 9 complex [cytoplasm]

6283. r_1276_4_complex_formation
   KLMA_10710_folding [endoplasmic reticulum] => r 1276 4 complex [cytoplasm]

6284. r_1277_4_complex_formation
   KLMA_10710_folding [endoplasmic reticulum] => r 1277 4 complex [cytoplasm]

6285. r_1278_4_complex_formation
   KLMA_10710_folding [endoplasmic reticulum] => r 1278 4 complex [cytoplasm]

6286. r_1279_1_complex_formation
   KLMA_10257_folding [endoplasmic reticulum] => r 1279 1 complex [cytoplasm]

6287. r_1279_2_complex_formation
   KLMA_70251_folding [endoplasmic reticulum] => r 1279 2 complex [cytoplasm]

6288. r_1279_3_complex_formation
   KLMA_40573_folding [endoplasmic reticulum] => r 1279 3 complex [cytoplasm]

6289. r_1280_10_complex_formation
   KLMA_10811_folding [endoplasmic reticulum] => r 1280 10 complex [cytoplasm]

6290. r_1280_12_complex_formation
   KLMA_50087_folding [endoplasmic reticulum] => r 1280 12 complex [cytoplasm]

6291. r_1280_2_complex_formation
   KLMA_30456_folding [endoplasmic reticulum] => r 1280 2 complex [cytoplasm]

6292. r_1286_1_complex_formation
   KLMA_10257_folding [endoplasmic reticulum] => r 1286 1 complex [cytoplasm]

6293. r_1286_2_complex_formation
   KLMA_70251_folding [endoplasmic reticulum] => r 1286 2 complex [cytoplasm]

6294. r_1286_3_complex_formation
   KLMA_40573_folding [endoplasmic reticulum] => r 1286 3 complex [cytoplasm]

6295. r_1287_10_complex_formation
   KLMA_10811_folding [endoplasmic reticulum] => r 1287 10 complex [cytoplasm]

6296. r_1287_12_complex_formation
   KLMA_50087_folding [endoplasmic reticulum] => r 1287 12 complex [cytoplasm]

6297. r_1287_2_complex_formation
   KLMA_30456_folding [endoplasmic reticulum] => r 1287 2 complex [cytoplasm]

6298. r_1288_4_complex_formation
   KLMA_10710_folding [endoplasmic reticulum] => r 1288 4 complex [cytoplasm]

6299. r_1289_1_complex_formation
   KLMA_10257_folding [endoplasmic reticulum] => r 1289 1 complex [cytoplasm]

6300. r_1289_2_complex_formation
   KLMA_70251_folding [endoplasmic reticulum] => r 1289 2 complex [cytoplasm]

6301. r_1289_3_complex_formation
   KLMA_40573_folding [endoplasmic reticulum] => r 1289 3 complex [cytoplasm]

6302. r_1290_10_complex_formation
   KLMA_10811_folding [endoplasmic reticulum] => r 1290 10 complex [cytoplasm]

6303. r_1290_12_complex_formation
   KLMA_50087_folding [endoplasmic reticulum] => r 1290 12 complex [cytoplasm]

6304. r_1290_2_complex_formation
   KLMA_30456_folding [endoplasmic reticulum] => r 1290 2 complex [cytoplasm]

6305. r_1299_1_complex_formation
   KLMA_10257_folding [endoplasmic reticulum] => r 1299 1 complex [cytoplasm]

6306. r_1299_2_complex_formation
   KLMA_70251_folding [endoplasmic reticulum] => r 1299 2 complex [cytoplasm]

6307. r_1299_3_complex_formation
   KLMA_40573_folding [endoplasmic reticulum] => r 1299 3 complex [cytoplasm]

6308. r_1300_1_complex_formation
   KLMA_30456_folding [endoplasmic reticulum] => r 1300 1 complex [cytoplasm]

6309. r_1300_11_complex_formation
   KLMA_50087_folding [endoplasmic reticulum] => r 1300 11 complex [cytoplasm]

6310. r_1300_9_complex_formation
   KLMA_10811_folding [endoplasmic reticulum] => r 1300 9 complex [cytoplasm]

6311. r_1301_1_complex_formation
   KLMA_10257_folding [endoplasmic reticulum] => r 1301 1 complex [cytoplasm]

6312. r_1301_2_complex_formation
   KLMA_70251_folding [endoplasmic reticulum] => r 1301 2 complex [cytoplasm]

6313. r_1301_3_complex_formation
   KLMA_40573_folding [endoplasmic reticulum] => r 1301 3 complex [cytoplasm]

6314. r_1302_10_complex_formation
   KLMA_10811_folding [endoplasmic reticulum] => r 1302 10 complex [cytoplasm]

6315. r_1302_12_complex_formation
   KLMA_50087_folding [endoplasmic reticulum] => r 1302 12 complex [cytoplasm]

6316. r_1302_2_complex_formation
   KLMA_30456_folding [endoplasmic reticulum] => r 1302 2 complex [cytoplasm]

6317. r_1307_4_complex_formation
   KLMA_10710_folding [endoplasmic reticulum] => r 1307 4 complex [cytoplasm]

6318. r_1308_4_complex_formation
   KLMA_10710_folding [endoplasmic reticulum] => r 1308 4 complex [cytoplasm]

6319. r_1318_3_complex_formation
   KLMA_10102_folding [vacuolar membrane] => r 1318 3 complex [cytoplasm]

6320. r_1318_4_complex_formation
   KLMA_70424_folding [vacuolar membrane] => r 1318 4 complex [cytoplasm]

6321. r_1318_5_complex_formation
   KLMA_80233_folding [vacuolar membrane] => r 1318 5 complex [cytoplasm]

6322. r_1319_3_fwd_complex_formation
   KLMA_10102_folding [vacuolar membrane] => r 1319 3 fwd complex [cytoplasm]

6323. r_1319_3_rvs_complex_formation
   KLMA_10102_folding [vacuolar membrane] => r 1319 3 rvs complex [cytoplasm]

6324. r_1319_4_fwd_complex_formation
   KLMA_70424_folding [vacuolar membrane] => r 1319 4 fwd complex [cytoplasm]

6325. r_1319_4_rvs_complex_formation
   KLMA_70424_folding [vacuolar membrane] => r 1319 4 rvs complex [cytoplasm]

6326. r_1319_5_fwd_complex_formation
   KLMA_80233_folding [vacuolar membrane] => r 1319 5 fwd complex [cytoplasm]

6327. r_1319_5_rvs_complex_formation
   KLMA_80233_folding [vacuolar membrane] => r 1319 5 rvs complex [cytoplasm]

6328. r_1327_3_complex_formation
   KLMA_10102_folding [vacuolar membrane] => r 1327 3 complex [cytoplasm]

6329. r_1327_4_complex_formation
   KLMA_70424_folding [vacuolar membrane] => r 1327 4 complex [cytoplasm]

6330. r_1327_5_complex_formation
   KLMA_80233_folding [vacuolar membrane] => r 1327 5 complex [cytoplasm]

6331. r_1330_3_complex_formation
   KLMA_10102_folding [vacuolar membrane] => r 1330 3 complex [cytoplasm]

6332. r_1330_4_complex_formation
   KLMA_70424_folding [vacuolar membrane] => r 1330 4 complex [cytoplasm]

6333. r_1330_5_complex_formation
   KLMA_80233_folding [vacuolar membrane] => r 1330 5 complex [cytoplasm]

6334. r_1341_2_fwd_complex_formation
   KLMA 60073 folding [vacuole] => r 1341 2 fwd complex [cytoplasm]

6335. r_1341_2_rvs_complex_formation
   KLMA 60073 folding [vacuole] => r 1341 2 rvs complex [cytoplasm]

6336. r_1342_3_complex_formation
   KLMA_10102_folding [vacuolar membrane] => r 1342 3 complex [cytoplasm]

6337. r_1342_4_complex_formation
   KLMA_70424_folding [vacuolar membrane] => r 1342 4 complex [cytoplasm]

6338. r_1342_5_complex_formation
   KLMA_80233_folding [vacuolar membrane] => r 1342 5 complex [cytoplasm]

6339. r_1354_3_complex_formation
   KLMA_10102_folding [vacuolar membrane] => r 1354 3 complex [cytoplasm]

6340. r_1354_31_complex_formation
   KLMA_60557_folding [vacuolar membrane] => r 1354 31 complex [cytoplasm]

6341. r_1354_4_complex_formation
   KLMA_70424_folding [vacuolar membrane] => r 1354 4 complex [cytoplasm]

6342. r_1354_5_complex_formation
   KLMA_80233_folding [vacuolar membrane] => r 1354 5 complex [cytoplasm]

6343. r_1356_3_complex_formation
   KLMA_10102_folding [vacuolar membrane] => r 1356 3 complex [cytoplasm]

6344. r_1357_3_complex_formation
   KLMA_20681_folding [vacuolar membrane] => r 1357 3 complex [cytoplasm]

6345. r_1357_32_complex_formation
   KLMA_60557_folding [vacuolar membrane] => r 1357 32 complex [cytoplasm]

6346. r_1357_4_complex_formation
   KLMA_10102_folding [vacuolar membrane] => r 1357 4 complex [cytoplasm]

6347. r_1357_5_complex_formation
   KLMA_70424_folding [vacuolar membrane] => r 1357 5 complex [cytoplasm]

6348. r_1357_6_complex_formation
   KLMA_80233_folding [vacuolar membrane] => r 1357 6 complex [cytoplasm]

6349. r_1358_1_complex_formation
   KLMA_10102_folding [vacuolar membrane] => r 1358 1 complex [cytoplasm]

6350. r_1361_3_complex_formation
   KLMA_10102_folding [vacuolar membrane] => r 1361 3 complex [cytoplasm]

6351. r_1361_31_complex_formation
   KLMA_60557_folding [vacuolar membrane] => r 1361 31 complex [cytoplasm]

6352. r_1361_4_complex_formation
   KLMA_70424_folding [vacuolar membrane] => r 1361 4 complex [cytoplasm]

6353. r_1361_5_complex_formation
   KLMA_80233_folding [vacuolar membrane] => r 1361 5 complex [cytoplasm]

6354. r_1362_3_complex_formation
   KLMA_10102_folding [vacuolar membrane] => r 1362 3 complex [cytoplasm]

6355. r_1363_3_complex_formation
   KLMA_20681_folding [vacuolar membrane] => r 1363 3 complex [cytoplasm]

6356. r_1363_32_complex_formation
   KLMA_60557_folding [vacuolar membrane] => r 1363 32 complex [cytoplasm]

6357. r_1363_4_complex_formation
   KLMA_10102_folding [vacuolar membrane] => r 1363 4 complex [cytoplasm]

6358. r_1363_5_complex_formation
   KLMA_70424_folding [vacuolar membrane] => r 1363 5 complex [cytoplasm]

6359. r_1363_6_complex_formation
   KLMA_80233_folding [vacuolar membrane] => r 1363 6 complex [cytoplasm]

6360. r_1364_3_complex_formation
   KLMA_10102_folding [vacuolar membrane] => r 1364 3 complex [cytoplasm]

6361. r_1364_30_complex_formation
   KLMA_60557_folding [vacuolar membrane] => r 1364 30 complex [cytoplasm]

6362. r_1364_4_complex_formation
   KLMA_70424_folding [vacuolar membrane] => r 1364 4 complex [cytoplasm]

6363. r_1364_5_complex_formation
   KLMA_80233_folding [vacuolar membrane] => r 1364 5 complex [cytoplasm]

6364. r_1365_3_complex_formation
   KLMA_10102_folding [vacuolar membrane] => r 1365 3 complex [cytoplasm]

6365. r_1365_4_complex_formation
   KLMA_70424_folding [vacuolar membrane] => r 1365 4 complex [cytoplasm]

6366. r_1365_5_complex_formation
   KLMA_80233_folding [vacuolar membrane] => r 1365 5 complex [cytoplasm]

6367. r_1366_1_complex_formation
   KLMA_20681_folding [vacuolar membrane] => r 1366 1 complex [cytoplasm]

6368. r_1366_2_complex_formation
   KLMA_60557_folding [vacuolar membrane] => r 1366 2 complex [cytoplasm]

6369. r_1367_3_complex_formation
   KLMA_20681_folding [vacuolar membrane] => r 1367 3 complex [cytoplasm]

6370. r_1367_32_complex_formation
   KLMA_60557_folding [vacuolar membrane] => r 1367 32 complex [cytoplasm]

6371. r_1367_4_complex_formation
   KLMA_10102_folding [vacuolar membrane] => r 1367 4 complex [cytoplasm]

6372. r_1367_5_complex_formation
   KLMA_70424_folding [vacuolar membrane] => r 1367 5 complex [cytoplasm]

6373. r_1367_6_complex_formation
   KLMA_80233_folding [vacuolar membrane] => r 1367 6 complex [cytoplasm]

6374. r_1368_3_complex_formation
   KLMA_10102_folding [vacuolar membrane] => r 1368 3 complex [cytoplasm]

6375. r_1368_30_complex_formation
   KLMA_60557_folding [vacuolar membrane] => r 1368 30 complex [cytoplasm]

6376. r_1369_3_complex_formation
   KLMA_10102_folding [vacuolar membrane] => r 1369 3 complex [cytoplasm]

6377. r_1369_31_complex_formation
   KLMA_60557_folding [vacuolar membrane] => r 1369 31 complex [cytoplasm]

6378. r_1369_4_complex_formation
   KLMA_70424_folding [vacuolar membrane] => r 1369 4 complex [cytoplasm]

6379. r_1369_5_complex_formation
   KLMA_80233_folding [vacuolar membrane] => r 1369 5 complex [cytoplasm]

6380. r_1371_3_complex_formation
   KLMA_10102_folding [vacuolar membrane] => r 1371 3 complex [cytoplasm]

6381. r_1371_31_complex_formation
   KLMA_60557_folding [vacuolar membrane] => r 1371 31 complex [cytoplasm]

6382. r_1371_4_complex_formation
   KLMA_70424_folding [vacuolar membrane] => r 1371 4 complex [cytoplasm]

6383. r_1371_5_complex_formation
   KLMA_80233_folding [vacuolar membrane] => r 1371 5 complex [cytoplasm]

6384. r_1372_2_fwd_complex_formation
   KLMA 60073 folding [vacuole] => r 1372 2 fwd complex [cytoplasm]

6385. r_1372_2_rvs_complex_formation
   KLMA 60073 folding [vacuole] => r 1372 2 rvs complex [cytoplasm]

6386. r_1373_3_complex_formation
   KLMA_10102_folding [vacuolar membrane] => r 1373 3 complex [cytoplasm]

6387. r_1373_31_complex_formation
   KLMA_60557_folding [vacuolar membrane] => r 1373 31 complex [cytoplasm]

6388. r_1373_4_complex_formation
   KLMA_70424_folding [vacuolar membrane] => r 1373 4 complex [cytoplasm]

6389. r_1373_5_complex_formation
   KLMA_80233_folding [vacuolar membrane] => r 1373 5 complex [cytoplasm]

6390. r_1374_3_complex_formation
   KLMA_10102_folding [vacuolar membrane] => r 1374 3 complex [cytoplasm]

6391. r_1374_4_complex_formation
   KLMA_70424_folding [vacuolar membrane] => r 1374 4 complex [cytoplasm]

6392. r_1374_5_complex_formation
   KLMA_80233_folding [vacuolar membrane] => r 1374 5 complex [cytoplasm]

6393. r_1375_3_complex_formation
   KLMA_10102_folding [vacuolar membrane] => r 1375 3 complex [cytoplasm]

6394. r_1375_31_complex_formation
   KLMA_60557_folding [vacuolar membrane] => r 1375 31 complex [cytoplasm]

6395. r_1375_4_complex_formation
   KLMA_70424_folding [vacuolar membrane] => r 1375 4 complex [cytoplasm]

6396. r_1375_5_complex_formation
   KLMA_80233_folding [vacuolar membrane] => r 1375 5 complex [cytoplasm]

6397. r_1376_3_complex_formation
   KLMA_10102_folding [vacuolar membrane] => r 1376 3 complex [cytoplasm]

6398. r_1376_30_complex_formation
   KLMA_60557_folding [vacuolar membrane] => r 1376 30 complex [cytoplasm]

6399. r_1376_4_complex_formation
   KLMA_70424_folding [vacuolar membrane] => r 1376 4 complex [cytoplasm]

6400. r_1376_5_complex_formation
   KLMA_80233_folding [vacuolar membrane] => r 1376 5 complex [cytoplasm]

6401. r_1377_3_complex_formation
   KLMA_20681_folding [vacuolar membrane] => r 1377 3 complex [cytoplasm]

6402. r_1377_32_complex_formation
   KLMA_60557_folding [vacuolar membrane] => r 1377 32 complex [cytoplasm]

6403. r_1377_4_complex_formation
   KLMA_10102_folding [vacuolar membrane] => r 1377 4 complex [cytoplasm]

6404. r_1377_5_complex_formation
   KLMA_70424_folding [vacuolar membrane] => r 1377 5 complex [cytoplasm]

6405. r_1377_6_complex_formation
   KLMA_80233_folding [vacuolar membrane] => r 1377 6 complex [cytoplasm]

6406. r_1378_3_complex_formation
   KLMA_20681_folding [vacuolar membrane] => r 1378 3 complex [cytoplasm]

6407. r_1378_32_complex_formation
   KLMA_60557_folding [vacuolar membrane] => r 1378 32 complex [cytoplasm]

6408. r_1378_4_complex_formation
   KLMA_10102_folding [vacuolar membrane] => r 1378 4 complex [cytoplasm]

6409. r_1378_5_complex_formation
   KLMA_70424_folding [vacuolar membrane] => r 1378 5 complex [cytoplasm]

6410. r_1378_6_complex_formation
   KLMA_80233_folding [vacuolar membrane] => r 1378 6 complex [cytoplasm]

6411. r_1379_3_complex_formation
   KLMA_10102_folding [vacuolar membrane] => r 1379 3 complex [cytoplasm]

6412. r_1379_31_complex_formation
   KLMA_60557_folding [vacuolar membrane] => r 1379 31 complex [cytoplasm]

6413. r_1379_4_complex_formation
   KLMA_70424_folding [vacuolar membrane] => r 1379 4 complex [cytoplasm]

6414. r_1379_5_complex_formation
   KLMA_80233_folding [vacuolar membrane] => r 1379 5 complex [cytoplasm]

6415. r_1383_7_fwd_complex_formation
   KLMA 30672 folding [vacuole] => r 1383 7 fwd complex [cytoplasm]

Subsystem: Transport